Path2Models BMID000000140224: Galactose metabolism
Organism: Polynucleobacter necessarius subsp. asymbioticus (strain DSM 18221 / CIP 109841 / QLW-P1DMWA-1)
2 reactions and 2 genes.
The model assigns no subsystems; reactions are grouped by the KEGG pathway of their KEGG reaction, so a group may be only a fragment of its pathway. Arrows are two-way because the pipeline did not curate directions.

1. alpha-D-Glucose 1-phosphate 1,6-phosphomutase, EC 5.4.2.10, 5.4.2.2, 5.4.2.5, 5.4.2.6, 5.4.2.8
   alpha-D-glucose 6-phosphate(2-) <-> alpha-D-glucose 1-phosphate(2-)  (intracellular)
   Genes: PNUC_RS05710

2. UTP:alpha-D-glucose-1-phosphate uridylyltransferase, EC 2.7.7.9
   H(+) + diphosphate(3-) + UDP-D-glucose(2-) <-> H(+) + UTP (3-) + alpha-D-glucose 1-phosphate(2-)  (intracellular)
   Genes: galU